Pyruvate metabolism in Limosilactobacillus reuteri
Subsystem of Lreu_LR11 (Lactobacillus_reuteri_MM41A_GEM), a genome-scale metabolic model of Limosilactobacillus reuteri. It holds 5 reactions and 20 genes.
The model file names no subsystems; reactions are grouped by the subsystem or pathway that their identifiers have in BiGG, VMH, KEGG or MetaCyc, so a group may be only a fragment of its pathway.

- Acetate + ATP <=> Acetyl phosphate + ADP in the cytosol. Acetate kinase (EC 2.7.2.1, 2.7.2.15), encoded by (((LLMG_RS11480_missing or DKZ30_03835) or (b1849_missing or DKZ30_03835 or b3115_missing)) or (DKZ30_03835 or lp_0210_missing or lp_0310_missing)) or (DKZ30_03835 or DKZ30_02830).
- Acetyl-CoA + Phosphate <=> Acetyl phosphate + CoA in the cytosol. Phosphotransacetylase (EC 2.3.1.8), encoded by DKZ30_10685 or b2458_missing.
- Ethanol + NAD+ <=> Acetaldehyde + H+ + NADH in the cytosol. Alcohol dehydrogenase (ethanol) (EC 1.1.1.1, 1.1.1.71), encoded by (((DKZ30_09770 or DKZ30_03175) or (DKZ30_03175 or DKZ30_08615)) or (lp_2873_missing or DKZ30_09770 or DKZ30_03175)) or (DKZ30_03415 or DKZ30_09770 or DKZ30_03175).
- Acetaldehyde + CoA + NAD+ <=> Acetyl-CoA + H+ + NADH in the cytosol. Acetaldehyde dehydrogenase (acetylating) (EC 1.2.1.10), encoded by (b0351_missing or DKZ30_03175) or (DKZ30_03175 or lp_0329_missing).
- D-Lactate + NAD+ <=> H+ + NADH + Pyruvate in the cytosol. D-lactate dehydrogenase (EC 1.1.1.28), encoded by DKZ30_02630 or DKZ30_10345 or DKZ30_04815 or DKZ30_10840.